modelManoli (SBGlab/Plastic_degradation_FLYCOP_II), a genome-scale metabolic model of Pseudomonas putida KT2440: subsystems with one or two reactions
The model file names no subsystems; reactions are grouped by the subsystem or pathway that their identifiers have in BiGG, VMH, KEGG or MetaCyc, so a group may be only a fragment of its pathway.

- Coenzyme_A + 3 Oxoadipyl CoA => Succinyl_CoA + Acetyl_CoA in the cytosol. 3 oxoadipyl CoA thiolase (EC 2.3.1.16, 2.3.1.174), encoded by PP_3280 or PP_1377.
Subsystem: Benzoate degradation

- Nicotinamide adenine dinucleotide + 4 Hydroxy benzyl alcohol <=> H + Nicotinamide adenine dinucleotide reduced + 4_Hydroxybenzaldehyde in the cytosol. 4 hydroxy benzyl alcohol dehydrogenase, no gene assigned.
Subsystem: Cofactor and Prosthetic Group Biosynthesis, Thiamine Metabolism

- ATP + Coenzyme_A + Propionate n C30 => AMP + Diphosphate + Propanoyl_CoA in the cytosol. acetyl CoA synthase propionate (EC 6.2.1.17), encoded by PP_2351.
- S Methylmalonate semialdehyde + Coenzyme_A + Nicotinamide adenine dinucleotide => CO2 + Nicotinamide adenine dinucleotide reduced + Propanoyl_CoA in the cytosol. S Methylmalonate semialdehydeNAD oxidoreductase CoA propanoylating (EC 1.2.1.27), encoded by PP_4667.
Subsystem: Propanoate metabolism

- H2O + S Adenosyl L homocysteine <=> Adenosine + L_Homocysteine in the cytosol. adenosylhomocysteinase, encoded by PP_4976.
Subsystem: Methionine and cysteine metabolism

- H2O + Nicotinamide adenine dinucleotide + Formaldehyde => 2 H + Nicotinamide adenine dinucleotide reduced + Formate in the cytosol. aldehyde dehydrogenase formaldehyde NAD (EC 1.2.1.46), encoded by PP_0328 or PP_3970.
Subsystem: Redox Metabolism

- H2O + acetamide => Ammonium + Acetate in the cytosol. amidase (EC 3.5.1.4), encoded by PP_3846.
- Nicotinamide adenine dinucleotide + Choline => H + Nicotinamide adenine dinucleotide reduced + Betaine_aldehyde in the cytosol. choline dehydrogenase (EC 1.1.1, 1.1.1.1), encoded by PP_5064.
Subsystem: Other Amino Acid Metabolism

- H2O + L_Carnosine => L_Histidine + beta_Alanine in the cytosol. Nalpha beta alanyl L histidine hydrolase IR, encoded by PP_3844 or PP_0203.
- Pyruvate + beta_Alanine <=> L_Alanine + Malonate_semialdehyde in the cytosol. B alanine pyruvate aminotransferase (EC 2.6.1.18), encoded by PP_0596.
Subsystem: beta-Alanine metabolism

- ATP + H2O => ADP + H + Phosphate in the cytosol. ATP maintenance requirement (EC 3.6.1.15, 3.6.1.3, 3.6.1.5), no gene assigned.
- ATP + H2O => ADP + H + Phosphate in the cytosol. nucleoside triphosphatase ATP (EC 3.6.1.15, 3.6.1.3, 3.6.1.5), encoded by PP_4903.
Subsystem: Biomass and maintenance functions

- ATP + H + Biotin => Diphosphate + Biotinyl 5 AMP in the cytosol. biotin acetyl CoA carboxylase ligase (EC 6.2.1.11, 6.3.4.10, 6.3.4.11), encoded by PP_0437.
Subsystem: Biotin metabolism

- 2 H + 2 Superoxide_anion => O2 + Hydrogen_peroxide in the cytosol. superoxide dismutase (EC 1.15.1.1), encoded by PP_0915 or PP_0946.
- 2 Hydrogen_peroxide => 2 H2O + O2 in the cytosol. catalase (EC 1.11.1.21, 1.11.1.6), encoded by PP_0115 or PP_3668.
Subsystem: ROS Detoxification

- Hydrogen_cyanide + Thiosulfate => H + Sulfite + Thiocyanate in the cytosol. Cyanide sulfurtransferase (EC 2.8.1.1), encoded by PP_0398 or PP_4907 or PP_5118.
Subsystem: Sulfite metabolism

- H2O + H + CTP => Ammonium + UTP in the cytosol. dCTP deaminase (EC 3.5.4.13), encoded by PP_1100.
Subsystem: Pyrimidine metabolism

- 4_Aminobenzoate + 2 Amino 4 hydroxy 6 hydroxymethyl 7 8 dihydropteridine => H2O + Dihydropteroate in the cytosol. dihydropteroate synthase, encoded by PP_4717.
Subsystem: Folate biosynthesis

- H2O + 2 Formaldehyde <=> H + Formate + Methanol in the cytosol. formaldehyde dismutase, encoded by PP_0328.
Subsystem: Formaldehyde Metabolism

- Nicotinamide adenine dinucleotide + Formate => CO2 + Nicotinamide adenine dinucleotide reduced in the cytosol. formate dehydrogenase (EC 1.2.1.2), encoded by (PP_2183 and PP_2184 and PP_2185 and PP_2186) or (PP_0489 and PP_0490 and PP_0491 and PP_0492).
Subsystem: Methane metabolism

- 4 ADPglucose => 4 ADP + 4 H + glycogen 4 units linear glucan in the cytosol. glycogen synthase ADPGlc 4 units, encoded by PP_4050.
Subsystem: Glycogen and sucrose metabolism

- H2O + Nicotinamide adenine dinucleotide + D_Glyceraldehyde <=> 2 H + Nicotinamide adenine dinucleotide reduced + R Glycerate in the cytosol. D Glyceraldehyde dehydrogenase (EC 1.2.1.3), encoded by PP_0545 or PP_2694.
Subsystem: Glycerolipid metabolism

- O2 + Glycolate => Hydrogen_peroxide + Glyoxylate in the cytosol. Glycolate oxidase (EC 1.1.3.15), encoded by PP_3745 and PP_3746 and PP_3747.
Subsystem: Glyoxylate and dicarboxylate metabolism

- H2O + O2 + Glycine => Ammonium + Hydrogen_peroxide + Glyoxylate in the cytosol. glycine oxidase, encoded by PP_0612.
Subsystem: Thiamine metabolism

- H2O + Guanosine => D_Ribose + Guanine in the cytosol. gnnuc (EC 3.2.2.1, 3.2.2.8), encoded by PP_2460.
Subsystem: Purine metabolism

- Hydrogen_peroxide + 2 Reduced_glutathione => 2 H2O + Oxidized_glutathione in the cytosol. glutathione peridoxase (EC 1.11.1.9), encoded by PP_1874 or PP_1686 or PP_0777.
- ATP + 2 H2O + 5_Oxoproline => ADP + H + Phosphate + L_Glutamate in the cytosol. 5 Oxoproline amidohydrolase ATP hydrolysing ir, encoded by PP_3515 and PP_3514.
Subsystem: Glutathione metabolism

- Hexadecenoyl CoA n C161CoA => trans Hexadec 2 enoyl CoA in the cytosol. hexadecenoyl coa cis trans isomerization, encoded by PP_2136.
Subsystem: Fatty acid oxidation

- Hydroxymethylglutaryl_CoA => Acetyl_CoA + Acetoacetate in the cytosol. hydroxymethylglutaryl CoA lyase (EC 4.1.3.4), encoded by PP_3540.
Subsystem: Terpenoid backbone biosynthesis

- 5 H + 3 Nicotinamide adenine dinucleotide phosphate reduced + 3 O2 + Protoheme => 3 H2O + 3 Nicotinamide adenine dinucleotide phosphate + Fe2 + Biliverdin + Carbon_monoxide in the cytosol. Heme oxygenase 1 (EC 1.14.99.3), encoded by PP_1005 or PP_2582.
Subsystem: Heme Degradation

- H2O + Nicotinamide adenine dinucleotide + L_Isoleucine <=> H + Ammonium + Nicotinamide adenine dinucleotide reduced + S 3 Methyl 2 oxopentanoate in the cytosol. Valine dehydrogenase (EC 1.4.1.20, 1.4.1.9), encoded by PP_4617.
Subsystem: Amino acids and related molecules

- H2O + H + 5_Methylcytosine => Ammonium + Thymine in the cytosol. 5 Methylcytosine aminohydrolase (EC 3.5.4.1), encoded by PP_3189.
Subsystem: Nucleotide Metabolism

- Coenzyme_A + Nicotinamide adenine dinucleotide + Malonate_semialdehyde => CO2 + Nicotinamide adenine dinucleotide reduced + Acetyl_CoA in the cytosol. methylmalonate semialdehyde dehydrogenase malonic semialdehyde (EC 1.2.1, 1.2.1.18, 1.2.1.27), encoded by PP_0597.
Subsystem: Inositol Metabolism

- Succinyl_CoA + Acetoacetate => Succinate + Acetoacetyl_CoA in the cytosol. 3 oxoacid CoA transferase Succinyl CoA acetoacetate (EC 2.8.3.5), encoded by PP_3122 and PP_3123.
Subsystem: Central Metabolism

- H + Precorrin_8 => Hydrogenobyrinate in the cytosol. precorrin 8X methylmutase (EC 5.4.99.61), encoded by PP_4828.
- H2O + S Adenosyl L methionine + Precorrin_5 => H + Acetate + S Adenosyl L homocysteine + Precorrin_6A in the cytosol. Precorrin 5 Precorrin 6X (EC 2.1.1.152), encoded by PP_3763.
Subsystem: Cofactor biosynthesis: Vitamin B12

- H + Pyruvate + Lipoamide => CO2 + S_Acetyldihydrolipoamide in the cytosol. pyruvate dehydrogenase lipoamide (EC 1.2.4.1), encoded by PP_0339.
- Coenzyme_A + S_Acetyldihydrolipoamide <=> Acetyl_CoA + Dihydrolipoamide in the cytosol. pyruvate dehydrogenase dihydrolipoamide reversible (EC 2.3.1.12, 2.3.1.168), encoded by PP_0338.
Subsystem: Gluconeogenesis

- O2 + L_Phenylalanine + Tetrahydromonapterin => H2O + L_Tyrosine + Dihydromonapterin in the cytosol. L Phenylalanine tetrahydrobiopterinoxygen oxidoreductase Tetrahydromonapterin, encoded by PP_4490 and PP_4491.
Subsystem: Aromatic Compounds Degradation, Homogentisate pathway

- ATP + Diphosphate <=> ADP + Inorganic_triphosphate in the cytosol. polyphosphate kinase, encoded by PP_5217.
- ATP + Phosphate <=> ADP + Diphosphate in the cytosol. polyphosphate kinase, encoded by PP_5217.
Subsystem: Respiration

- 47 GDP + Polyphosphate 50 => 47 GTP + Inorganic_triphosphate in the cytosol. polyphosphate utilization GDP dependent, encoded by PP_5217.
- 47 ATP + Inorganic_triphosphate <=> 47 ADP + Polyphosphate 50 in the cytosol. polyphosphate kinase PolyP synthesis, encoded by PP_5217.
Subsystem: Inorganic polyphosphates metabolism

- ATP + Glycine + 5 Phospho beta D ribosylamine => ADP + H + Phosphate + N1 5 Phospho D ribosyl glycinamide in the cytosol. phosphoribosylglycinamide synthetase, encoded by PP_4823.
Subsystem: Purine synthesis

- ATP + H + Sulfate => Diphosphate + Adenosine 5 phosphosulfate in the cytosol. sulfate adenylyltransferase (EC 2.7.7.4), encoded by PP_1303 and PP_1304.
Subsystem: Nucleotides

- Hydrogen_peroxide + Reduced_thioredoxin => 2 H2O + Oxidized_thioredoxin in the cytosol. hydrogen peroxide reductase thioredoxin (EC 1.11.1.15, 1.11.1.16), encoded by (PP_1235 and PP_5215) or (PP_1235 and PP_0510) or (PP_1235 and PP_5069).
Subsystem: Cofactor and Prosthetic Group Metabolism

- H2O + 2 H + Urea => 2 Ammonium + CO2 in the cytosol. urease (EC 3.5.1.5), encoded by PP_2843 and PP_2844 and PP_2845 and PP_2842 and PP_2846 and PP_2848 and PP_2849 and PP_2847.
Subsystem: UREA CYCLE